Path2Models BMID000000142555: Peptidoglycan biosynthesis
Organism: Helicobacter pylori PeCan18
13 reactions and 9 genes.
The model assigns no subsystems; reactions are grouped by the KEGG pathway of their KEGG reaction, so a group may be only a fragment of its pathway. Arrows are two-way because the pipeline did not curate directions.

- H(+) + UDP-N-acetylmuramoyl-L-alanyl-D-glutamyl-6-carboxy-L-lysyl-D-alanyl-D-alanine + ADP + phosphate <-> UDP-N-acetylmuramoyl-L-alanyl-D-gamma-glutamyl-meso-2,6-diaminoheptanedioate(4-) + ATP + D-alanyl-D-alanine in the intracellular. UDP-N-acetylmuramoyl-L-alanyl-D-glutamyl-meso-2,6-diaminoheptanedioate:D-alanyl-D-alanine ligase(ADP-forming) (EC 6.3.2.10, 6.3.2.15), encoded by HPPC18_03635.
- H(+) + D-alanyl-D-alanine + ADP + phosphate <-> 2 D-alanine zwitterion + ATP in the intracellular. D-alanine:D-alanine ligase (ADP-forming) (EC 6.3.2.4), encoded by HPPC18_03625.
- H(+) + ADP + UDP-N-acetyl-alpha-D-muramoyl-L-alanyl-gamma-D-glutamyl-L-lysyl-D-alanyl-D-alanine + phosphate <-> ATP + D-alanyl-D-alanine + UDP-N-acetylmuramoyl-L-alanyl-D-gamma-glutamyl-L-lysine(3-) in the intracellular. UDP-N-acetylmuramoyl-L-alanyl-D-glutamyl-L-lysine:alanyl-D-alanine ligase (ADP-forming) (EC 6.3.2.10), encoded by HPPC18_03635.
- H(+) + UDP-N-acetylmuramoyl-L-alanyl-D-gamma-glutamyl-meso-2,6-diaminoheptanedioate(4-) + ADP + phosphate <-> ATP + meso-2,6-diaminopimelic acid dizwitterion + UDP-N-acetylmuramoyl-L-alanyl-D-glutamate(4-) in the intracellular. UDP-N-acetylmuramoyl-L-alanyl-D-glutamate:(L)-meso-2,6-diaminoheptanedioate gamma-ligase (ADP-forming) (EC 6.3.2.13), encoded by HPPC18_07125.
- H(+) + ADP + phosphate + UDP-N-acetylmuramoyl-L-alanyl-D-glutamate(4-) <-> UDP-N-acetylmuramoyl-L-alaninate(3-) + ATP + D-glutamate in the intracellular. UDP-N-acetylmuramoyl-L-alanine:D-glutamate ligase(ADP-forming) (EC 6.3.2.9), encoded by HPPC18_02355.
- H(+) + UDP-N-acetylmuramoyl-L-alaninate(3-) + ADP + phosphate <-> ATP + L-alanine zwitterion + UDP-N-acetyl-alpha-D-muramate in the intracellular. UDP-N-acetylmuramate:L-alanine ligase (ADP-forming) (EC 6.3.2.8), encoded by HPPC18_03000.
- H(+) + NADH(2-) + UDP-N-acetyl-3-O-(1-carboxylatovinyl)-alpha-D-glucosamine <-> UDP-N-acetyl-alpha-D-muramate + NAD(+) in the intracellular. UDP-N-acetylmuramate:NADP+ oxidoreductase (EC 1.1.1.158), encoded by HPPC18_07520.
- H(+) + UDP-N-acetyl-3-O-(1-carboxylatovinyl)-alpha-D-glucosamine + NADPH <-> NADP(+) + UDP-N-acetyl-alpha-D-muramate in the intracellular. UDP-N-acetylmuramate:NADP+ oxidoreductase (EC 1.1.1.158), encoded by HPPC18_07520.
- H(+) + undecaprenyldiphosphonato-N-acetyl-(N-acetylglucosaminyl)muramoyl-L-alanyl-gamma-D-glutamyl-L-lysyl-D-alanyl-D-alanine + UDP <-> undecaprenyldiphosphonato-N-acetylmuramoyl-L-alanyl-D-gamma-glutamyl-L-lysyl-D-alanyl-D-alanine + UDP-N-acetyl-alpha-D-glucosamine(2-) in the intracellular. UDP-N-acetyl-D-glucosamine:N-acetyl-alpha-D-muramyl(oyl-L-Ala-gamma-D-Glu-L-Lys-D-Ala-D-Ala)-diphosphoundecaprenol 4-beta-N-acetylglucosaminlytransferase (EC 2.4.1.227), encoded by HPPC18_05740.
- undecaprenyldiphosphonato-N-acetylmuramoyl-L-alanyl-D-gamma-glutamyl-L-lysyl-D-alanyl-D-alanine + UMP(2-) <-> UDP-N-acetyl-alpha-D-muramoyl-L-alanyl-gamma-D-glutamyl-L-lysyl-D-alanyl-D-alanine + ditrans,octacis-undecaprenyl phosphate in the intracellular. UDPMurAc(oyl-L-Ala-D-gamma-Glu-L-Lys-D-Ala-D-Ala):undecaprenyl-phosphate phospho-N-acetylmuramoyl-pentapeptide-transferase (EC 2.7.8.13), encoded by HPPC18_02350.
- UDP-N-acetylmuramoyl-L-alanyl-D-glutamyl-6-carboxy-L-lysyl-D-alanyl-D-alanine + ditrans,octacis-undecaprenyl phosphate <-> N-acetylmuramoyl-L-alanyl-D-glutamyl-meso-2,6-diaminopimelyl-D-alanyl-D-alanine-diphosphoundecaprenol + UMP(2-) in the intracellular. UDP-N-acetylmuramoyl-L-alanyl-gamma-D-glutamyl-meso-2,6-diaminopimeloyl-D-alanyl-D-alanine:undecaprenyl-phosphate phospho-N-acetylmuramoyl-pentapeptide-transferase (EC 2.7.8.13), encoded by HPPC18_02350.
- H(+) + N-acetylmuramoyl-L-alanyl-D-glutamyl-meso-2,6-diaminopimelyl-D-alanyl-D-alanine-diphosphoundecaprenyl-N-acetylglucosamine + UDP <-> N-acetylmuramoyl-L-alanyl-D-glutamyl-meso-2,6-diaminopimelyl-D-alanyl-D-alanine-diphosphoundecaprenol + UDP-N-acetyl-alpha-D-glucosamine(2-) in the intracellular. UDP-N-acetyl-D-glucosamine:undecaprenyl-diphospho-N-acetylmuramoyl-L-alanyl-gamma-D-glutamyl-meso-2,6-diaminopimeloyl-D-alanyl-D-alanine 4-beta-N-acetylglucosaminlytransferase (EC 2.4.1.227), encoded by HPPC18_05740.
- UDP-N-acetyl-alpha-D-glucosamine(2-) + phosphoenolpyruvate <-> UDP-N-acetyl-3-O-(1-carboxylatovinyl)-alpha-D-glucosamine + phosphate in the intracellular. Phosphoenolpyruvate:UDP-N-acetyl-D-glucosamine 1-carboxyvinyl-transferase (EC 2.5.1.7), encoded by HPPC18_03135.

Genes: HPPC18_03635, HPPC18_07125, HPPC18_03000, HPPC18_02355, HPPC18_03625, HPPC18_03135, HPPC18_07520, HPPC18_05740, HPPC18_02350